Glutamate metabolism in Campylobacter jejuni subsp jejuni 53161
Subsystem of AGORA2 Campylobacter jejuni subsp jejuni 53161, a genome-scale metabolic model of Campylobacter jejuni subsp jejuni 53161, version 2.01. It holds 10 reactions and 12 genes.

- D-Glutamate ⇌ 5-Oxo-D-proline + H2O in the cytosol. D-Glutamate hydro-lyase (cyclizing), encoded by CJE14_RS05585.
- D-Glutamate ⇌ L-glutamate in the cytosol. glutamate racemase (EC 5.1.1.3), encoded by 889220.3.1441.peg.
- 2-Oxoglutarate + L-alanine ⇌ L-glutamate + Pyruvate in the cytosol. L-Alanine Transaminase (EC 2.6.1.2), no gene assigned.
- ATP + L-glutamate + H+ ⇌ ADP + L-Glutamyl 1-phosphate in the cytosol. ATP:L-glutamate 1-phosphotransferase, encoded by CJE14_RS06955 or WP_002783833.1.
- ATP + L-glutamate + Ammonium → ADP + L-glutamine + H+ + phosphate in the cytosol. Glutamine Synthetase (EC 6.3.1.2), encoded by 889220.3.769_18.peg.
- 2 L-glutamate + NADP+ ⇌ 2-Oxoglutarate + L-glutamine + H+ + NADPH in the cytosol. L-Glutamate:NADP+ oxidoreductase (transaminating) (EC 1.4.1.13), encoded by CJE14_RS02875 and CJE14_RS02870.
- 2-Oxoglutarate + L-glutamine + H+ + NADH → 2 L-glutamate + NAD+ in the cytosol. glutamate synthase (NADH2) (EC 1.4.1.13), encoded by 889220.3.1097_1.peg or 889220.3.1098_2.peg.
- L-glutamate + H+ → 4-Aminobutanoate + CO2 in the cytosol. Glutamate Decarboxylase (EC 4.1.1.15), encoded by CJE14_RS02530 or WP_010891885.1.
- 1-Pyrroline-5-carboxylate + 2 H2O + NAD+ → L-glutamate + H+ + NADH in the cytosol. 1-pyrroline-5-carboxylate dehydrogenase (EC 1.5.1.12), encoded by CJE14_RS05170.
- L-Glutamate 5-semialdehyde + H2O + NAD+ → L-glutamate + 2 H+ + NADH in the cytosol. 1-pyrroline-5-carboxylate dehydrogenase (EC 1.5.1.12), encoded by CJE14_RS05170.